Nitrogen metabolism in Methylobacterium populi BJ001
Subsystem of EMBL GEMs Methylobacterium populi BJ001, a genome-scale metabolic model of Methylobacterium populi BJ001. It holds 10 reactions and 9 genes.
The model file names no subsystems; reactions are grouped by the subsystem or pathway that their identifiers have in BiGG, VMH, KEGG or MetaCyc, so a group may be only a fragment of its pathway.

reaction | equation | compartment | EC | gene rule | PMID
ALLTN: Allantoinase | Allantoin + H2O => Allantoate + H+ | cytosol | 3.5.2.5 | puuE | -
CYNTAH: Cyanate aminohydrolase | Cyanate + 3 H+ + Bicarbonate => 2 CO2 + Ammonium | cytosol | 4.2.1.104 | cynS | -
GLYCL_2: GLYCL 2 | CO2 + 5,10-Methylenetetrahydrofolate + NADH + Ammonium => Glycine + NAD+ + 5,6,7,8-Tetrahydrofolate | cytosol | 2.1.2.10 | gcvT | -
H2CO3D: Carboxylic acid dissociation | CO2 + H2O <=> Carbonic acid | cytosol | - | MPOP_RS14670 or MPOP_RS14675 | -
NODOx: Nitric oxide dioxygenase | NADH + 2 Nitric oxide + 2 O2 => H+ + NAD+ + 2 Nitrate | cytosol | 1.14.12.17 | hmpA | -
NAR_syn: Ferredoxin-nitrate reductase | 2 H+ + Nitrate + 2 Reduced ferredoxin => H2O + Nitrite + 2 Oxidized ferredoxin | cytosol | 1.7.7.2 | MPOP_RS17000 | -
NOR_syn: Ferredoxin-Nitrite Reductase | 8 H+ + Nitrite + 6 Reduced ferredoxin => 2 H2O + Ammonium + 6 Oxidized ferredoxin | cytosol | 1.7.7.1 | MPOP_RS24775 | -
NO3R3pp: Nitrate reductase (Cytochrome c) periplasmic | 4 H+ [cytosol] + Nitrate [cytosol] + 2 Ferrocytochrome C [cytosol] => H2O [cytosol] + Nitrite [cytosol] + 2 H+ [periplasm] + 2 Ferricytochrome c [cytosol] | several | - | - | -
NODOy: Nitric oxide dioxygenase | NADPH + 2 Nitric oxide + 2 O2 => H+ + NADP+ + 2 Nitrate | cytosol | 1.14.12.17 | hmpA | -
UGLYCH: Ureidoglycolate hydrolase | 2 H+ + H2O + (-)-Ureidoglycolate => CO2 + Glyoxylate + 2 Ammonium | cytosol | 3.5.3.19 | MPOP_RS05385 | -

Genes: puuE, cynS, gcvT, MPOP_RS14670, MPOP_RS14675, MPOP_RS17000, hmpA, MPOP_RS24775, MPOP_RS05385